One subsystem of EMBL GEMs Caulobacter crescentus NA1000, a genome-scale metabolic model of Caulobacter crescentus NA1000: 5 reactions and 3 genes.
The model file names no subsystems; reactions are grouped by the subsystem or pathway that their identifiers have in BiGG, VMH, KEGG or MetaCyc, so a group may be only a fragment of its pathway.

- Acetyl-CoA + Decanoyl CoA <=> 3-Oxododecanoyl-CoA + Coenzyme A in the cytosol. Acetyl CoA C acyltransferase  decanoyl CoA (EC 2.3.1.16), encoded by CCNA_00820 [YP_002516193_1].
- Acetyl-CoA + Dodecanoyl CoA n C120CoA <=> 3-Oxotetradecanoyl-CoA + Coenzyme A in the cytosol. Acetyl CoA C acyltransferase  dodecanoyl CoA, encoded by CCNA_00820 [YP_002516193_1].
- O2 + 2 2-Methylbutanoyl-CoA => 2 H2O + 2 Trans-2-Methylbut-2-enoyl-CoA in the cytosol. Acyl CoA dehydrogenase  2 methylbutnoyl CoA (EC 1.3.99.2), encoded by CCNA_00436 [YP_002515811_1].
- Nicotinamide adenine dinucleotide + Decanoyl CoA <=> Trans-Dec-2-enoyl-CoA + H+ + Nicotinamide adenine dinucleotide - reduced in the cytosol. Acyl CoA dehydrogenase  decanoyl CoA (EC 1.1.1, 1.3.99.3), encoded by CCNA_00436 [YP_002515811_1] or CCNA_01412 [YP_002516785_1].
- Nicotinamide adenine dinucleotide + Dodecanoyl CoA n C120CoA <=> H+ + Nicotinamide adenine dinucleotide - reduced + Trans Dodec 2 enoyl CoA in the cytosol. Acyl CoA dehydrogenase  dodecanoyl CoA, encoded by CCNA_00436 [YP_002515811_1] or CCNA_01412 [YP_002516785_1].

Subsystem: Lipids